Galactose metabolism in Roseobacter litoralis (strain ATCC 49566 / DSM 6996 / JCM 21268 / NBRC 15278 / OCh 149)
Subsystem of Path2Models BMID000000141120, a genome-scale metabolic model of Roseobacter litoralis (strain ATCC 49566 / DSM 6996 / JCM 21268 / NBRC 15278 / OCh 149). It holds 23 reactions and 19 genes.
The model assigns no subsystems; reactions are grouped by the KEGG pathway of their KEGG reaction, so a group may be only a fragment of its pathway. Arrows are two-way because the pipeline did not curate directions.

reaction | equation | compartment | EC | gene rule | PMID
MNXR34277_i: alpha-D-Glucose 1-phosphate 1,6-phosphomutase | alpha-D-glucose 6-phosphate(2-) ⇌ alpha-D-glucose 1-phosphate(2-) | intracellular | 5.4.2.10, 5.4.2.2, 5.4.2.5, 5.4.2.6, 5.4.2.8 | RLO149_c015700 or MetaCyc_GJEH_1558_MONOMER | -
MNXR37123_i: UTP:alpha-D-glucose-1-phosphate uridylyltransferase | H(+) + diphosphate(3-) + UDP-D-glucose(2-) ⇌ H(+) + UTP (3-) + alpha-D-glucose 1-phosphate(2-) | intracellular | 2.7.7.9 | RLO149_c042230 or MetaCyc_GJEH_4193_MONOMER | -
MNXR56013_i: UDP-glucose:alpha-D-galactose-1-phosphate uridylyltransferase | alpha-D-galactose 1-phosphate(2-) + UDP-D-glucose(2-) ⇌ alpha-D-glucose 1-phosphate(2-) + UDP-alpha-D-galactose | intracellular | 2.7.7.12 | - | -
MNXR55998_i: UDP-glucose 4-epimerase | UDP-D-glucose(2-) ⇌ UDP-alpha-D-galactose | intracellular | 5.1.3.2 | RLO149_c038000 or RLO149_p630190 or MetaCyc_GJEH_3775_MONOMER or MetaCyc_GJEH_4624_MONOMER | -
MNXR55999_i: UDP-D-galactopyranose furanomutase | UDP-alpha-D-galactose ⇌ UDP-alpha-D-galactofuranose | intracellular | 5.4.99.9 | - | -
MNXR14890_i: ATP:alpha-D-glucose 6-phosphotransferase | H(+) + alpha-D-glucose 6-phosphate(2-) + ADP ⇌ ATP + alpha-D-glucose | intracellular | 2.7.1.1, 2.7.1.2 | RLO149_c006680 | -
MNXR14892_i: alpha-D-Glucose 6-phosphate phosphohydrolase | H2O + alpha-D-glucose 6-phosphate(2-) ⇌ phosphate + alpha-D-glucose | intracellular | 3.1.3.9 | RLO149_c006680 | -
MNXR33277_i: 2-dehydro-3-deoxy-D-galactonate-6-phosphate D-glyceraldehyde-3-phosphate-lyase (pyruvate-forming) | pyruvate + D-glyceraldehyde 3-phosphate ⇌ 6-phosphonato-2-dehydro-3-deoxy-D-galactate(3-) | intracellular | 4.1.2.21 | RLO149_c015730 or MetaCyc_GJEH_1561_MONOMER | -
MNXR33792_i: ATP:2-dehydro-3-deoxy-galactonokinase | H(+) + ADP + 6-phosphonato-2-dehydro-3-deoxy-D-galactate(3-) ⇌ 2-dehydro-3-deoxy-D-galactonate + ATP | intracellular | 2.7.1.58 | RLO149_c015740 or MetaCyc_GJEH_1562_MONOMER | -
MNXR2500_i: D-Galactonate hydro-lyase | D-galactonate ⇌ 2-dehydro-3-deoxy-D-galactonate + H2O | intracellular | 4.2.1.6 | MetaCyc_GJEH_496_MONOMER | -
MNXR32322_i: Raffinose galactohydrolase | H2O + raffinose ⇌ sucrose + D-galactopyranose | intracellular | 3.2.1.22 | RLO149_c015760 | -
MNXR35877_i: R03634 | raffinose + D-galactopyranose ⇌ stachyose + H2O | intracellular | 3.2.1.22 | RLO149_c015760 | -
MNXR59878_i: R05549 | melibiose + D-galactopyranose ⇌ manninotriose + H2O | intracellular | 3.2.1.22 | RLO149_c015760 | -
MNXR31560_i: Galactosylglycerol galactohydrolase | H2O + 3-beta-D-galactosyl-sn-glycerol ⇌ alditol + D-galactopyranose | intracellular | 3.2.1.22 | RLO149_c015760 | -
MNXR31168_i: Epimelibiose galactohydrolase | H2O + Epimelibiose ⇌ D-mannopyranose + D-galactopyranose | intracellular | 3.2.1.22 | RLO149_c015760 | -
MNXR55703_i: Melibiitol galactohydrolase | H2O + 1-O-β-D-glucopyranosyl-D-mannitol ⇌ D-glucitol + D-galactopyranose | intracellular | 3.2.1.22 | RLO149_c015760 | -
MNXR31508_i: 3-O-alpha-D-Galactosyl-1D-myo-inositol galactohydrolase | H2O + alpha-D-galactosyl-(1->3)-1D-myo-inositol ⇌ myo-inositol + D-galactopyranose | intracellular | 3.2.1.22 | RLO149_c015760 | -
MNXR35561_i: D-Galactose:NAD+ 1-oxidoreductase | H(+) + NADH(2-) + D-galactono-1,4-lactone ⇌ NAD(+) + D-galactopyranose | intracellular | 1.1.1.48 | RLO149_c021980 | -
MNXR35563_i: D-Galactose:NADP+ 1-oxidoreductase | H(+) + D-galactono-1,4-lactone + NADPH ⇌ NADP(+) + D-galactopyranose | intracellular | 1.1.1.120, 1.1.1.48 | RLO149_c021980 | -
MNXR59222_i: Galactan galactohydrolase | H2O + galactan ⇌ galactan + D-galactopyranose | intracellular | 3.2.1.23 | RLO149_c015710 | -
MNXR31035_i: melibiose galactohydrolase | melibiose + H2O ⇌ D-glucopyranose + D-galactopyranose | intracellular | 3.2.1.20, 3.2.1.22 | RLO149_c015760 | -
MNXR55928_i: sucrose glucohydrolase | sucrose + H2O ⇌ beta-D-fructofuranose + D-glucopyranose | intracellular | 3.2.1.10, 3.2.1.20, 3.2.1.26, 3.2.1.48 | RLO149_c021720 | -
MNXR59797_i: N-acetyl-D-galactosamine 6-phosphate amidohydrolase | H2O + N-acetyl-D-galactosamine 6-phosphate ⇌ acetate + D-galactosamine 6-phosphate | intracellular | 3.5.1.25 | MetaCyc_GJEH_2977_MONOMER | -

Genes: RLO149_c015700, MetaCyc_GJEH_1558_MONOMER, RLO149_c006680, RLO149_c042230, MetaCyc_GJEH_4193_MONOMER, RLO149_c015760, RLO149_c015730, MetaCyc_GJEH_1561_MONOMER, RLO149_c021720, RLO149_c038000, RLO149_p630190, MetaCyc_GJEH_3775_MONOMER, MetaCyc_GJEH_4624_MONOMER, RLO149_c015740, MetaCyc_GJEH_1562_MONOMER, RLO149_c021980, RLO149_c015710, MetaCyc_GJEH_496_MONOMER, MetaCyc_GJEH_2977_MONOMER